AGORA2 Escherichia coli KTE54: Purine catabolism
Organism: Escherichia coli KTE54
17 reactions and 24 genes.

- 5-amino-1-(5-phospho-D-ribosyl)imidazole-4-carboxylate + proton => 5-amino-1-(5-phospho-D-ribosyl)imidazole + Carbon dioxide in the cytosol. 5aizc decarboxylase (EC 4.1.1.21), encoded by (A1SG_RS13010 and A1SG_RS13005) or A1SG_RS13010 or A1SG_RS13005.
- 5-Hydroxyisourate + Water <=> 5-Hydroxy-2-oxo-4-ureido-2,5-dihydro-1H-imidazole-5-carboxylate + proton in the cytosol. 5-Hydroxyisourate amidohydrolase, encoded by A1SG_RS10385 or WP_000126528.1.
- Adenosine + Water + proton => Inosine + Ammonium in the cytosol. Adenosine Deaminase (EC 3.5.4.4), encoded by A1SG_RS08075 or WP_000567490.1.
- Inosine + hydrogenphosphate <=> Hypoxanthine + alpha-D-Ribose 1-phosphate in the cytosol. Purine-Nucleoside Phosphorylase (Inosine) (EC 2.4.2.1, 2.4.2.15), encoded by A1SG_RS15765 or WP_000224877.1.
- Deoxyinosine + hydrogenphosphate <=> 2-Deoxy-D-ribose 1-phosphate + Hypoxanthine in the cytosol. Purine-Nucleoside Phosphorylase (Deoxyinosine) (EC 2.4.2.1, 2.4.2.4), encoded by A1SG_RS15765 or WP_000224877.1.
- 2-deoxyadenosine + hydrogenphosphate <=> 2-Deoxy-D-ribose 1-phosphate + Adenine in the cytosol. Purine-Nucleoside Phosphorylase (Deoxyadenosine) (EC 2.4.2.1), encoded by A1SG_RS15765 or WP_000224877.1.
- Deoxyguanosine + hydrogenphosphate <=> 2-Deoxy-D-ribose 1-phosphate + Guanine in the cytosol. Purine-Nucleoside Phosphorylase (Deoxyguanosine) (EC 2.4.2.1, 2.4.2.4), encoded by A1SG_RS15765 or WP_000224877.1.
- Guanine + Water + proton => Ammonium + Xanthine in the cytosol. Guanine Deaminase (EC 3.5.4.3), encoded by (WP_001377034.1 or A1SG_RS02020) or (A1SG_RS08075 or WP_000567490.1).
- Diphosphate + Xanthosine 5-phosphate <=> 5-Phospho-alpha-D-ribose 1-diphosphate + Xanthine in the cytosol. Xanthine phosphoribosyltransferase, reversible (EC 2.4.2.22, 2.4.2.8), encoded by A1SG_RS15060 or A1SG_RS14240 or WP_001291990.1.
- Water + Nicotinamide adenine dinucleotide + Xanthine => proton + Nicotinamide adenine dinucleotide - reduced + Urate in the cytosol. Xanthine:NAD+ Oxidoreductase (EC 1.17.1.4), encoded by A1SG_RS14180 or (A1SG_RS02100 and A1SG_RS02095 and A1SG_RS02105).
- Guanosine + hydrogenphosphate <=> Guanine + alpha-D-Ribose 1-phosphate in the cytosol. Purine-Nucleoside Phosphorylase (Guanosine) (EC 2.4.2.1, 2.4.2.15), encoded by A1SG_RS15765 or WP_000224877.1.
- Nebularine + hydrogenphosphate <=> Purine + alpha-D-Ribose 1-phosphate in the cytosol. Purine nucleoside:orthophosphate ribosyltransferase, encoded by WP_000224877.1.
- Adenosine + Water => Adenine + D-ribose in the cytosol. adenosine hydrolase (EC 3.2.2.8), encoded by A1SG_RS05410 or A1SG_RS15515.
- Allantoin + Water => allantoate + proton in the cytosol. allantoinase (EC 3.5.2.5), encoded by A1SG_RS13060.
- Water + IMP => Inosine + hydrogenphosphate in the cytosol. 5-Nucleotidase (IMP) (EC 3.1.3.5, 3.1.3.99), encoded by A1SG_RS17845 or A1SG_RS13220.
- Nicotinamide adenine dinucleotide + (-)-Ureidoglycolate => proton + Nicotinamide adenine dinucleotide - reduced + Oxalureate in the cytosol. ureidoglycolate dehydrogenase (EC 1.1.1.154), encoded by (WP_000703918.1 or A1SG_RS13035) or (WP_000703918.1 or A1SG_RS13035).
- Nicotinamide adenine dinucleotide phosphate + (-)-Ureidoglycolate <=> proton + Nicotinamide adenine dinucleotide phosphate - reduced + Oxalureate in the cytosol. (S)-urdglyc[c]:nad[c]P+ oxidoreductase (EC 1.1.1.154), encoded by (A1SG_RS13035 or WP_000703918.1) or (A1SG_RS13035 or WP_000703918.1).

Genes: A1SG_RS13010, A1SG_RS13005, A1SG_RS10385, WP_000126528.1, A1SG_RS08075, WP_000567490.1, A1SG_RS05410, A1SG_RS15515, A1SG_RS13060, WP_001377034.1, A1SG_RS02020, A1SG_RS17845, A1SG_RS13220, WP_000224877.1, A1SG_RS15765, WP_000703918.1, A1SG_RS13035, A1SG_RS15060, A1SG_RS14240, WP_001291990.1, A1SG_RS14180, A1SG_RS02100, A1SG_RS02095, A1SG_RS02105